UDP-N-acetyl-alpha-D-mannosaminouronate biosynthesis in an organism or community that the file does not name
Subsystem of filtered-Reactions.tbl (DriesClose/Validation-PaRMMoSaHN), a genome-scale metabolic model of an organism or community that the file does not name. It holds 3 reactions and 1 gene.

1. UDP-N-acetyl-D-glucosamine 2-epimerase, EC 5.1.3.14
   H2O + UDP-N-acetylglucosamine → UDP + N-Acetyl-D-mannosamine  (cytosol)
   Genes: EABAIN_06810

2. UDP-N-acetyl-D-glucosamine 2-epimerase, EC 5.1.3.14
   UDP-N-acetylglucosamine ⇌ UDP-N-acetyl-D-mannosamine  (cytosol)
   Genes: EABAIN_06810

3. N-acetyl-D-mannosamine N-acetylmannosaminohydrolase, EC 5.1.3.14
   H2O + UDP-N-acetyl-D-mannosamine → UDP + N-Acetyl-D-mannosamine  (cytosol)
   Genes: EABAIN_06810